Glycine, serine, alanine, and threonine metabolism in Faecalibacterium prausnitzii L2 6
Subsystem of AGORA2 Faecalibacterium prausnitzii L2 6, a genome-scale metabolic model of Faecalibacterium prausnitzii L2 6, version 2.01. It holds 15 reactions and 12 genes.

- Acetyl phosphate + H2O + methylammonium + Oxidized thioredoxin ⇌ H+ + phosphate + Sarcosine + Reduced thioredoxin in the cytosol. acetyl-phosphate methylamine:thioredoxin disulfide, no gene assigned.
- L-2-amino-3-oxobutanoic acid + H+ → ammonioacetone + CO2 in the cytosol. L-2-amino-3-oxobutanoate decarboxylation (spontaneous) (EC 1.1.1.381), no gene assigned.
- L-aspartate + ATP → 4-Phospho-L-aspartate + ADP in the cytosol. aspartate kinase, irreversible, encoded by 718252.3.1784.peg or 718252.3.2083.peg.
- L-Aspartate 4-semialdehyde + NADP+ + phosphate ⇌ 4-Phospho-L-aspartate + H+ + NADPH in the cytosol. aspartate-semialdehyde dehydrogenase (EC 1.2.1.11), encoded by 718252.3.2087_2.peg.
- Choline sulfate + H2O → Choline + H+ + sulfate in the cytosol. Choline sulfate sulfohydrolase (EC 3.1.6.6), encoded by 718252.3.peg.3131.
- L-homoserine + NAD+ ⇌ L-Aspartate 4-semialdehyde + H+ + NADH in the cytosol. homoserine dehydrogenase (NADH) (EC 1.1.1.3), encoded by 718252.3.1782.peg.
- L-homoserine + NADP+ ⇌ L-Aspartate 4-semialdehyde + H+ + NADPH in the cytosol. homoserine dehydrogenase (NADPH) (EC 1.1.1.3), encoded by 718252.3.1782.peg.
- ATP + L-homoserine → ADP + H+ + O-phosphonato-L-homoserine(2-) in the cytosol. homoserine kinase (EC 2.7.1.39), encoded by 718252.3.1783_6.peg.
- H2O + O-phosphonato-L-homoserine(2-) → phosphate + L-threonine in the cytosol. Threonine Synthase (EC 4.2.3.1), encoded by 718252.3.2035.peg.
- L-threonine → Acetaldehyde + Glycine in the cytosol. Threonine aldolase, encoded by 718252.3.736.peg.
- S-Adenosyl-L-methionine + Glycine → S-Adenosyl-L-homocysteine + H+ + Sarcosine in the cytosol. Glycine N-Methyltransferase (EC 2.1.1.156, 2.1.1.162, 2.1.1.20), no gene assigned.
- L-threonine → 2-Oxobutanoate + Ammonium in the cytosol. L-Threonine Deaminase (EC 4.3.1.19), encoded by 718252.3.810_1.peg.
- 3-Phospho-D-glycerate + NAD+ ⇌ 3-phosphonatooxypyruvate(3-) + H+ + NADH in the cytosol. 3-Phospho-D-glycerateNAD+ 2-oxidoreductase (EC 1.1.1.95), encoded by 718252.3.1901.peg or 718252.3.689.peg.
- 3-phosphonatooxypyruvate(3-) + L-glutamate → 2-Oxoglutarate + O-Phospho-L-serine in the cytosol. Phosphoserine Transaminase (EC 2.6.1.52), encoded by 718252.3.688_2.peg.
- H2O + O-Phospho-L-serine → phosphate + L-serine in the cytosol. Phosphoserine Phosphatase (L-Serine) (EC 3.1.3.3), no gene assigned.